One subsystem of EMBL GEMs Peptoniphilus harei ACS 146 V Sch2b, a genome-scale metabolic model of Peptoniphilus harei ACS 146 V Sch2b: 18 reactions and 21 genes.
The model file names no subsystems; reactions are grouped by the subsystem or pathway that their identifiers have in BiGG, VMH, KEGG or MetaCyc, so a group may be only a fragment of its pathway.

1. Aspartate carbamoyltransferase, EC 2.1.3.2
   L-Aspartate + Carbamoyl phosphate → N-Carbamoyl-L-aspartate + H+ + Phosphate  (cytosol)
   Genes: WP_005957912.1 and WP_005958019.1

2. Dihydroorotase, EC 3.5.2.3
   (S)-Dihydroorotate + H2O ⇌ N-Carbamoyl-L-aspartate + H+  (cytosol)
   Genes: WP_005955943.1 or WP_005957484.1

3. CTP synthase (glutamine), EC 6.3.4.2
   ATP + L-Glutamine + H2O + UTP → ADP + CTP + L-Glutamate + 2 H+ + Phosphate  (cytosol)
   Genes: WP_005957873.1

4. Dihydroorotic acid (menaquinone-8)
   (S)-Dihydroorotate + Menaquinone 8 → Menaquinol 8 + Orotate  (cytosol)
   Genes: WP_005957917.1 and WP_005958021.1

5. Orotate phosphoribosyltransferase, EC 2.4.2.10
   Orotidine 5'-phosphate + Diphosphate ⇌ Orotate + 5-Phospho-alpha-D-ribose 1-diphosphate  (cytosol)
   Genes: WP_005955851.1

6. Glutamine phosphoribosyldiphosphate amidotransferase, EC 2.4.2.14
   L-Glutamine + H2O + 5-Phospho-alpha-D-ribose 1-diphosphate → L-Glutamate + Diphosphate + 5-Phospho-beta-D-ribosylamine  (cytosol)
   Genes: WP_005955159.1

7. Phosphoribosylglycinamide synthase, EC 6.3.4.13
   ATP + Glycine + 5-Phospho-beta-D-ribosylamine ⇌ ADP + N1-(5-Phospho-D-ribosyl)glycinamide + H+ + Phosphate  (cytosol)
   Genes: WP_005955934.1

8. Phosphoribosylglycinamide formyltransferase, EC 2.1.2.2
   10-Formyltetrahydrofolate + N1-(5-Phospho-D-ribosyl)glycinamide ⇌ N2-Formyl-N1-(5-phospho-D-ribosyl)glycinamide + H+ + 5,6,7,8-Tetrahydrofolate  (cytosol)
   Genes: WP_005955901.1

9. Phosphoribosylformylglycinamidine synthase, EC 6.3.5.3
   ATP + N2-Formyl-N1-(5-phospho-D-ribosyl)glycinamide + L-Glutamine + H2O → ADP + 2-(Formamido)-N1-(5-phospho-D-ribosyl)acetamidine + L-Glutamate + H+ + Phosphate  (cytosol)
   Genes: WP_005955173.1

10. Phosphoribosylaminoimidazole synthase, EC 6.3.3.1
   ATP + 2-(Formamido)-N1-(5-phospho-D-ribosyl)acetamidine → ADP + 5-amino-1-(5-phospho-D-ribosyl)imidazole + 2 H+ + Phosphate  (cytosol)
   Genes: WP_005955863.1

11. Phosphoribosylaminoimidazolecarboxamide formyltransferase, EC 2.1.2.3
   10-Formyltetrahydrofolate + 5-Amino-1-(5-Phospho-D-ribosyl)imidazole-4-carboxamide ⇌ 5-Formamido-1-(5-phospho-D-ribosyl)imidazole-4-carboxamide + 5,6,7,8-Tetrahydrofolate  (cytosol)
   Genes: WP_005955910.1

12. IMP cyclohydrolase, EC 3.5.4.10
   H2O + IMP ⇌ 5-Formamido-1-(5-phospho-D-ribosyl)imidazole-4-carboxamide  (cytosol)
   Genes: WP_005955910.1

13. IMP dehydrogenase, EC 1.1.1.205
   H2O + IMP + NAD+ → H+ + NADH + Xanthosine 5'-phosphate  (cytosol)
   Genes: WP_005955703.1

14. GMP synthase, EC 6.3.5.2
   ATP + L-Glutamine + H2O + Xanthosine 5'-phosphate → AMP + L-Glutamate + GMP + 2 H+ + Diphosphate  (cytosol)
   Genes: WP_005953774.1 or WP_005957717.1

15. Guanylate kinase  GMPdATP, EC 2.7.4.8
   DATP + GMP ⇌ DADP + GDP  (cytosol)
   Genes: WP_005956769.1 or WP_005957943.1

16. Orotidine-5'-phosphate decarboxylase, EC 4.1.1.23
   H+ + Orotidine 5'-phosphate → CO2 + UMP  (cytosol)
   Genes: WP_005955932.1

17. Phosphoribosylaminoimidazolesuccinocarboxamide synthase, EC 6.3.2.6
   5-amino-1-(5-phospho-D-ribosyl)imidazole-4-carboxylate + L-Aspartate + ATP → (S)-2-[5-Amino-1-(5-phospho-D-ribosyl)imidazole-4-carboxamido]succinate + ADP + H+ + Phosphate  (cytosol)
   Genes: WP_005955896.1

18. Adenylosuccinate lyase, EC 4.3.2.2
   (S)-2-[5-Amino-1-(5-phospho-D-ribosyl)imidazole-4-carboxamido]succinate ⇌ 5-Amino-1-(5-Phospho-D-ribosyl)imidazole-4-carboxamide + Fumarate  (cytosol)

Subsystem: Purine and Pyrimidine Biosynthesis